One subsystem of Bacillus anthracis str. 'Ames Ancestor' SEED model (ModelSEED/ProjectNotebooks), a genome-scale metabolic model of Bacillus anthracis str. 'Ames Ancestor': 11 reactions and 13 genes.

- ATP + ribose-5-phosphate <=> AMP + PRPP in the cytosol. ATP:D-ribose-5-phosphate pyrophosphotransferase (EC 2.7.6.1), encoded by peg.354.
- H2O + L-Glutamine + PRPP => PPi + L-Glutamate + 5-Phosphoribosylamine in the cytosol. 5-Phosphoribosylamine:pyrophosphate phosphoribosyltransferase (EC 2.4.2.14), encoded by peg.581.
- ATP + Glycine + 5-Phosphoribosylamine => ADP + Phosphate + H+ + GAR in the cytosol. 5-Phospho-D-ribosylamine:glycine ligase (ADP-forming) (EC 6.3.4.13), encoded by peg.585.
- 10-Formyltetrahydrofolate + GAR <=> H+ + Tetrahydrofolate + N-Formyl-GAR in the cytosol. 10-Formyltetrahydrofolate:5'-phosphoribosylglycinamide (EC 2.1.2.2), encoded by peg.583.
- 10-Formyltetrahydrofolate + AICAR <=> Tetrahydrofolate + FAICAR in the cytosol. 10-Formyltetrahydrofolate:5'-phosphoribosyl-5-amino-4- (EC 2.1.2.3), encoded by peg.584.
- H2O + IMP <=> FAICAR in the cytosol. IMP 1,2-hydrolase (decyclizing) (EC 3.5.4.10), encoded by peg.584.
- H2O + ATP + L-Glutamine + N-Formyl-GAR => ADP + Phosphate + L-Glutamate + H+ + 5'-Phosphoribosylformylglycinamidine in the cytosol. 5'-Phosphoribosylformylglycinamide:L-glutamine amido-ligase (EC 6.3.5.3), encoded by peg.578 and peg.579 and peg.580.
- ATP + 5'-Phosphoribosylformylglycinamidine <=> ADP + Phosphate + H+ + AIR in the cytosol. 2-(Formamido)-N1-(5-phosphoribosyl)acetamidine cyclo-ligase (EC 6.3.3.1), encoded by peg.582.
- H+ + 5'-Phosphoribosyl-4-carboxy-5-aminoimidazole => CO2 + AIR in the cytosol. 1-(5-Phospho-D-ribosyl)-5-amino-4-imidazolecarboxylate carboxy-lyase (EC 4.1.1.21), encoded by peg.574 and peg.575.
- ATP + L-Aspartate + 5'-Phosphoribosyl-4-carboxy-5-aminoimidazole => ADP + Phosphate + 2 H+ + SAICAR in the cytosol. 1-(5-Phosphoribosyl)-5-amino-4-carboxyimidazole:L-aspartate ligase (EC 6.3.2.6), encoded by peg.577.
- SAICAR <=> Fumarate + AICAR in the cytosol. 1-(5'-Phosphoribosyl)-5-amino-4-(N-succinocarboxamide)-imidazole (EC 4.3.2.2), encoded by peg.576.

Genes: peg.578, peg.579, peg.580, peg.582, peg.581, peg.354, peg.584, peg.574, peg.575, peg.583, peg.585, peg.576, peg.577

Subsystem: De Novo Purine Biosynthesis